Pentose phosphate pathway - Lactiplantibacillus plantarum ZJ316
KEGG pathway lpt00030
Organism: Lactiplantibacillus plantarum ZJ316 (Prokaryotes > Bacteria > Bacilli > Lactiplantibacillus)
Genes are placed on KEGG's reference pathway by orthology. The organism may not use every step.
Class: Metabolism > Carbohydrate metabolism

[Pentose phosphate pathway (Pentose phosphate cycle) (module M00004, complete in this genome)]
Step 1: beta-D-Glucose 6-phosphate => D-Glucono-1,5-lactone 6-phosphate. beta-D-Glucose 6-phosphate + NADP+ <=> D-Glucono-1,5-lactone 6-phosphate + NADPH + H+ (R02736, EC 1.1.1.363, 1.1.1.49). Catalysed by glucose-6-phosphate 1-dehydrogenase: gpd (zj316_2579). Alternatively: beta-D-Glucose 6-phosphate + NAD+ <=> D-Glucono-1,5-lactone 6-phosphate + NADH + H+ (R10907, EC 1.1.1.363). Catalysed by glucose-6-phosphate 1-dehydrogenase: gpd.
Step 2: D-Glucono-1,5-lactone 6-phosphate => 6-Phospho-D-gluconate. D-Glucono-1,5-lactone 6-phosphate + H2O <=> 6-Phospho-D-gluconate (R02035, EC 3.1.1.31). Catalysed by 6-phosphogluconolactonase: zj316_1020, zj316_2205.
Step 3: 6-Phospho-D-gluconate => D-Ribulose 5-phosphate. 6-Phospho-D-gluconate + NADP+ <=> D-Ribulose 5-phosphate + CO2 + NADPH + H+ (R01528, EC 1.1.1.44). Catalysed by 6-phosphogluconate dehydrogenase: gnd2 (zj316_1545), zj316_1278. Alternatively: 6-Phospho-D-gluconate + NAD+ <=> D-Ribulose 5-phosphate + CO2 + NADH + H+ (R10221, EC 1.1.1.343). Catalysed by 6-phosphogluconate dehydrogenase: gnd2, zj316_1278.
Step 4: D-Ribulose 5-phosphate <=> D-Xylulose 5-phosphate (R01529, EC 5.1.3.1). Catalysed by ribulose-phosphate 3-epimerase: rpe (zj316_1615).
Step 5: From the product of step 3: D-Ribulose 5-phosphate <=> D-Ribose 5-phosphate. D-Ribose 5-phosphate <=> D-Ribulose 5-phosphate (R01056, EC 5.3.1.6). Catalysed by ribose 5-phosphate isomerase A: rpiA (zj316_0737), rpiA2 (zj316_0544).
Step 6: D-Ribose 5-phosphate + D-Xylulose 5-phosphate <=> Sedoheptulose 7-phosphate + D-Glyceraldehyde 3-phosphate. Sedoheptulose 7-phosphate + D-Glyceraldehyde 3-phosphate <=> D-Ribose 5-phosphate + D-Xylulose 5-phosphate (R01641, EC 2.2.1.1). Catalysed by transketolase: tkt2 (zj316_1118), tkt4 (zj316_0152).
Step 7: Sedoheptulose 7-phosphate + D-Glyceraldehyde 3-phosphate <=> D-Erythrose 4-phosphate + D-Fructose 6-phosphate (R08575, EC 2.2.1.2). Catalysed by transaldolase: tal (zj316_0153).
Step 8: D-Erythrose 4-phosphate + D-Xylulose 5-phosphate <=> D-Fructose 6-phosphate + D-Glyceraldehyde 3-phosphate. D-Fructose 6-phosphate + D-Glyceraldehyde 3-phosphate <=> D-Erythrose 4-phosphate + D-Xylulose 5-phosphate (R01067, EC 2.2.1.1). Catalysed by transketolase: tkt2, tkt4.
Step 9: D-Fructose 6-phosphate <=> alpha-D-Glucose 6-phosphate. alpha-D-Glucose 6-phosphate <=> D-Fructose 6-phosphate (R13199, EC 5.3.1.9). Catalysed by glucose-6-phosphate isomerase: pgi (zj316_2433).
Step 10: alpha-D-Glucose 6-phosphate <=> beta-D-Glucose 6-phosphate (R02739, EC 5.3.1.9). Catalysed by glucose-6-phosphate isomerase: pgi.

[Formaldehyde assimilation, ribulose monophosphate pathway (module M00345, partly present)]
Step 1: D-Ribulose 5-phosphate + Formaldehyde <=> D-arabino-Hex-3-ulose 6-phosphate. Reaction R05338. No gene is listed for this step.
Step 2: D-arabino-Hex-3-ulose 6-phosphate <=> D-Fructose 6-phosphate. Reaction R05339. No gene is listed for this step.
Step 3: D-Fructose 6-phosphate => D-Fructose 1,6-bisphosphate. ATP + D-Fructose 6-phosphate <=> ADP + D-Fructose 1,6-bisphosphate (R00756, EC 2.7.1.11). Catalysed by 6-phosphofructokinase 1: pfkA (zj316_1873).
Step 4: D-Fructose 1,6-bisphosphate <=> D-Glyceraldehyde 3-phosphate. D-Fructose 1,6-bisphosphate <=> Glycerone phosphate + D-Glyceraldehyde 3-phosphate (R01068, EC 4.1.2.13). Catalysed by fructose-bisphosphate aldolase, class II: fba (zj316_0523).

[Further reactions]
- D-Ribose 5-phosphate <=> 5-Phospho-alpha-D-ribose 1-diphosphate. ATP + D-Ribose 5-phosphate <=> AMP + 5-Phospho-alpha-D-ribose 1-diphosphate (R01049, EC 2.7.6.1). Catalysed by ribose-phosphate pyrophosphokinase: prs1 (zj316_0636), prs2 (zj316_2160).
- 2-Dehydro-3-deoxy-D-gluconate => 2-Dehydro-3-deoxy-6-phospho-D-gluconate. ATP + 2-Dehydro-3-deoxy-D-gluconate <=> ADP + 2-Dehydro-3-deoxy-6-phospho-D-gluconate (R01541, EC 2.7.1.45). Catalysed by 2-dehydro-3-deoxygluconokinase: kdgK (zj316_0453).
- D-Xylulose 5-phosphate => D-Glyceraldehyde 3-phosphate. D-Xylulose 5-phosphate + Orthophosphate <=> Acetyl phosphate + D-Glyceraldehyde 3-phosphate + H2O (R01621, EC 4.1.2.9). Catalysed by xylulose-5-phosphate/fructose-6-phosphate phosphoketolase: zj316_0164, xpkA (zj316_2559).
- alpha-D-Glucose 6-phosphate <=> beta-D-Fructose 6-phosphate (R02740, EC 5.3.1.9). Catalysed by glucose-6-phosphate isomerase: pgi.
- D-Gluconic acid => 6-Phospho-D-gluconate. ATP + D-Gluconic acid <=> ADP + 6-Phospho-D-gluconate (R01737, EC 2.7.1.12). Catalysed by gluconokinase: gntK (zj316_1277).
- D-Ribose <=> D-Ribose 5-phosphate. ATP + D-Ribose <=> ADP + D-Ribose 5-phosphate (R01051, EC 2.7.1.15). Catalysed by ribokinase: rbsK3 (zj316_0199), rbsK2 (zj316_2236).
- alpha-D-Ribose 1-phosphate <=> D-Ribose 5-phosphate (R01057, EC 5.4.2.2). Catalysed by phosphoglucomutase: pgm3 (zj316_0825).
- Deoxyribose <=> 2-Deoxy-D-ribose 5-phosphate. 2-Deoxy-D-ribose 5-phosphate + ADP <=> Deoxyribose + ATP (R02750, EC 2.7.1.15). Catalysed by ribokinase: rbsK3, rbsK2.

[Modules complete in this genome]
- Pentose phosphate pathway (Pentose phosphate cycle) (M00004)
- PRPP biosynthesis, ribose-5P => PRPP (M00005)
- Pentose phosphate pathway, oxidative phase, glucose-6P => ribulose-5P (M00006)
- Pentose phosphate pathway, non-oxidative phase, fructose-6P => ribose-5P (M00007)
